AGORA2 Escherichia coli 2848050: Bile acid metabolism
Organism: Escherichia coli 2848050
6 reactions and 3 genes.

1. 7-alpha-hydroxysteroid dehydrogenase
   Cholate + NAD+ <=> 3alpha,12alpha-Dihydroxy-7-oxo-5beta-cholanate + H+ + NADH  (cytosol)

2. 7-alpha hydroxysteroid dehydrogenase, NAD+ dependent, cholate specific, periplasmatic
   Cholate [periplasm] + NAD+ [cytosol] <=> 3alpha,12alpha-Dihydroxy-7-oxo-5beta-cholanate [periplasm] + H+ [cytosol] + NADH [cytosol]

3. 7-alpha hydroxysteroid dehydrogenase, NAD+ dependent, chenodeoxycholate specific, periplasmatic
   chenodeoxycholate [periplasm] + NAD+ [cytosol] <=> 7-Dehydrochenodeoxycholate [periplasm] + H+ [cytosol] + NADH [cytosol]

4. Glycodeoxycholate hydrolysis by bile salt hydrolase (EC 3.5.1.24), periplasmatic
   Glycodeoxycholic Acid + H2O => deoxycholic acid + Glycine + H+  (periplasm)

5. rxn03289
   3alpha,7alpha,12alpha,24-Tetrahydroxy-5beta-cholestanoyl-CoA + NAD+ <=> 3alpha,7alpha,12alpha-trihydroxy-24-oxo-5beta-cholestan-26-oyl-CoA(4-) + H+ + NADH  (cytosol)
   Genes: EC2848050_RS13020 or EC2848050_RS08200 or EC2848050_RS21330

6. Taurodeoxycholate hydrolysis by bile salt hydrolase (EC 3.5.1.24), periplasmatic
   H2O + Taurodeoxycholic acid => deoxycholic acid + Taurine  (periplasm)